One subsystem of RM11 (cdanielmachado/yeast_36_strains), a genome-scale metabolic model of Saccharomyces cerevisiae S288C: 129 reactions and 92 genes.
The model file names no subsystems; reactions are grouped by the subsystem or pathway that their identifiers have in BiGG, VMH, KEGG or MetaCyc, so a group may be only a fragment of its pathway.

- 2 Hydroxybutyrate [extracellular space] + H+ [extracellular space] <=> 2 Hydroxybutyrate [cytosol] + H+ [cytosol]. 2 hydroxybutyrate cotransport with proton, no gene assigned.
- 2 methylbutyl acetate [cytosol] => 2 methylbutyl acetate [extracellular space]. 2 methylbutyl transport  extracellular, no gene assigned.
- 2 methylbutyraldehyde [cytosol] <=> 2 methylbutyraldehyde [extracellular space]. 2 Methylbutanal transport  extracellular, no gene assigned.
- 2 methyl 1 butanol [cytosol] <=> 2 methyl 1 butanol [extracellular space]. 2 methyl 1 butanol transport  extracellular, no gene assigned.
- 2 methylpropanal [cytosol] <=> 2 methylpropanal [extracellular space]. 2 methylpropanal transport  extracellular, no gene assigned.
- 2 phenylethanol [extracellular space] <=> 2 phenylethanol [cytosol]. 2 phenylethanol reversible transport, no gene assigned.
- 3-Carboxy-3-hydroxy-4-methylpentanoate [cytosol] <=> 3-Carboxy-3-hydroxy-4-methylpentanoate [extracellular space]. 2 Isopropylmalate transport  diffusion, no gene assigned.
- 3 Methylbutanal [cytosol] <=> 3 Methylbutanal [extracellular space]. 3 methylbutanal transport  extracellular, no gene assigned.
- (S)-3-Methyl-2-oxopentanoate [extracellular space] <=> (S)-3-Methyl-2-oxopentanoate [cytosol]. 3mop reversible trasport, no gene assigned.
- 5-Amino-4-oxopentanoate [extracellular space] + H+ [extracellular space] => 5-Amino-4-oxopentanoate [cytosol] + H+ [cytosol]. 5 Aminolevulinate transport in via proton symport, encoded by UGA4.
- 8-Amino-7-oxononanoate [extracellular space] + H+ [extracellular space] <=> 8-Amino-7-oxononanoate [cytosol] + H+ [cytosol]. 8 Amino 7 oxononanoate reversible transport via proton symport, encoded by BIO5.
- L Arabinitol [extracellular space] <=> L Arabinitol [cytosol]. L arabinitol transport via passive diffusion, no gene assigned.
- 4-Aminobutanoate [extracellular space] + H+ [extracellular space] <=> 4-Aminobutanoate [cytosol] + H+ [cytosol]. 4 aminobutyrate reversible transport in via proton symport, encoded by PUT4 or UGA4.
- Acetaldehyde [extracellular space] <=> Acetaldehyde [cytosol]. Acetaldehyde reversible transport, no gene assigned.
- Acetic ester [cytosol] => Acetic ester [extracellular space]. Acetic ester transport  extracellular, no gene assigned.
- Acetate [extracellular space] + H+ [extracellular space] <=> Acetate [cytosol] + H+ [cytosol]. Acetate reversible transport via proton symport, encoded by BPH1.
- Acetate [extracellular space] <=> Acetate [cytosol]. Acetate transporter, encoded by ADY2.
- Adenine [extracellular space] + H+ [extracellular space] => Adenine [cytosol] + H+ [cytosol]. Adenine transport in via proton symport, encoded by FCY22 or FCY2 or FCY21 or TPN1.
- L-Alanine [extracellular space] + H+ [extracellular space] <=> L-Alanine [cytosol] + H+ [cytosol]. L alanine reversible transport via proton symport, encoded by TAT2 or DIP5 or GAP1 or AGP1 or PUT4.
- Allantoin [extracellular space] => Allantoin [cytosol]. Allantoin irreversible uniport, encoded by DAL4.
- Allantoate [extracellular space] => Allantoate [cytosol]. Allantoate irreversible uniport, encoded by DAL5.
- S-Adenosyl-L-methionine [extracellular space] + H+ [extracellular space] => S-Adenosyl-L-methionine [cytosol] + H+ [cytosol]. S adenosyl L methionine transport in via proton symport, encoded by SAM3.
- D Arabinose [extracellular space] <=> D Arabinose [cytosol]. D arabinose reversible transport, no gene assigned.
- L-Arabinose [extracellular space] <=> L-Arabinose [cytosol]. L arabinoase extracellular transport, no gene assigned.
- L-Arginine [extracellular space] + H+ [extracellular space] <=> L-Arginine [cytosol] + H+ [cytosol]. L arganine reversible transport via proton symport, encoded by CAN1 or GAP1 or ALP1.
- ATP [cytosol] + H2O [cytosol] => ADP [cytosol] + H+ [extracellular space] + Phosphate [cytosol]. ATPase  cytosolic (EC 3.6.1.15, 3.6.1.3, 3.6.1.5), encoded by (PMP2 and PMP1 and PMA1) or (PMP2 and PMP1 and PMA2).
- Biotin [extracellular space] + H+ [extracellular space] => Biotin [cytosol] + H+ [cytosol]. Biotin uptake, encoded by VHT1.
- Choline [extracellular space] + H+ [extracellular space] => Choline [cytosol] + H+ [cytosol]. Choline transport via proton symport, encoded by HNM1.
- Citrate [extracellular space] + H+ [extracellular space] <=> Citrate [cytosol] + H+ [cytosol]. Citrate reversible transport via symport, no gene assigned.
- CO2 [extracellular space] <=> CO2 [cytosol]. CO2 transporter via diffusion, no gene assigned.
- L-Carnitine [extracellular space] <=> L-Carnitine [cytosol]. L carnitine reversible transport, encoded by AGP2.
- L-Cysteine [extracellular space] + H+ [extracellular space] <=> L-Cysteine [cytosol] + H+ [cytosol]. L cysteine reversible transport via proton symport, encoded by TAT1 or BAP2 or GAP1 or GNP1 or BAP3 or TAT2.
- Deoxyadenosine [extracellular space] + H+ [extracellular space] => Deoxyadenosine [cytosol] + H+ [cytosol]. Deoxyadenosine transport in via proton symport, no gene assigned.
- 7,8-Diaminononanoate [extracellular space] + H+ [extracellular space] <=> 7,8-Diaminononanoate [cytosol] + H+ [cytosol]. 7 8 Diaminononanoate reversible transport via proton symport, no gene assigned.
- Deoxycytidine [extracellular space] + H+ [extracellular space] => Deoxycytidine [cytosol] + H+ [cytosol]. Deoxycytidine transport in via proton symport, no gene assigned.
- Deoxyguanosine [extracellular space] + H+ [extracellular space] => Deoxyguanosine [cytosol] + H+ [cytosol]. Deoxyguanosine transport in via proton symport, no gene assigned.
- Deoxyinosine [extracellular space] + H+ [extracellular space] => Deoxyinosine [cytosol] + H+ [cytosol]. Deoxyinosine transport in via proton symport, no gene assigned.
- DTTP [extracellular space] <=> DTTP [cytosol]. DTTP reversible uniport, no gene assigned.
- Deoxyuridine [extracellular space] + H+ [extracellular space] => Deoxyuridine [cytosol] + H+ [cytosol]. Deoxyuridine transport in via proton symport, no gene assigned.
- H+ [extracellular space] + D-Lactate [extracellular space] <=> H+ [cytosol] + D-Lactate [cytosol]. D lactate transport via proton symport, encoded by JEN1.
- Episterol [extracellular space] <=> Episterol [cytosol]. Episterol reversible transport, encoded by AUS1 or PDR11.
- Ergosterol [extracellular space] <=> Ergosterol [cytosol]. Ergosterol reversible transport, encoded by PDR11 or AUS1.
- Ethanolamine [extracellular space] <=> Ethanolamine [cytosol]. Ethanolamine transport via diffusion  extracellular, no gene assigned.
- Ethanol [extracellular space] <=> Ethanol [cytosol]. Ethanol reversible transport, no gene assigned.
- Fe2+ [extracellular space] => Fe2+ [cytosol]. Iron  II  transport, encoded by FET4.
- Fecosterol [extracellular space] <=> Fecosterol [cytosol]. Fecosterol reversible transport, encoded by AUS1 or PDR11.
- Formate [extracellular space] <=> Formate [cytosol]. Formate transport via diffusion, no gene assigned.
- D-Fructose [extracellular space] + H+ [extracellular space] => D-Fructose [cytosol] + H+ [cytosol]. D fructose transport in via proton symport, encoded by HXT8 or HXT6 or HXT4 or HXT2 or HXT16 or HXT13 or HXT10 or HXT1 or HXT11 or HXT15 or HXT17 or HXT3 or HXT5 or HXT7 or HXT9.
- Sn-Glycero-3-phosphocholine [extracellular space] <=> Sn-Glycero-3-phosphocholine [cytosol]. Glycero 3 phosphocholine transport  extracellular to cytosol, encoded by GIT1.
- Sn-Glycero-3-phospho-1-inositol [extracellular space] <=> Sn-Glycero-3-phospho-1-inositol [cytosol]. Glycero 3 phospho 1 inositol transport  extracellular to cytosol, encoded by GIT1.
- D-Glucosamine 6-phosphate [extracellular space] <=> D-Glucosamine 6-phosphate [cytosol]. D glucosamine 6 phosphate reversible uniport, no gene assigned.
- Glycolaldehyde [extracellular space] <=> Glycolaldehyde [cytosol]. Glycoaldehydye reversible transport, no gene assigned.
- D-Glucose [extracellular space] => D-Glucose [cytosol]. Glucose transport  uniport, encoded by HXT8 or HXT6 or HXT3 or HXT17 or HXT16 or HXT13 or STL1 or GAL2 or HXT4 or HXT11 or HXT1 or HXT15 or HXT10 or HXT2 or HXT5 or HXT7 or HXT9.
- L-Glutamine [extracellular space] + H+ [extracellular space] <=> L-Glutamine [cytosol] + H+ [cytosol]. L glutamine reversible transport via proton symport, encoded by GNP1 or GAP1 or AGP1 or DIP5.
- Glyoxylate [cytosol] <=> Glyoxylate [extracellular space]. Glyoxylate transport, no gene assigned.
- Glycine [extracellular space] + H+ [extracellular space] <=> Glycine [cytosol] + H+ [cytosol]. Glycine reversible transport via proton symport, encoded by DIP5 or GAP1 or TAT2 or PUT4.
- Guanosine [extracellular space] + H+ [extracellular space] => Guanosine [cytosol] + H+ [cytosol]. Guanosine transport in via proton symport, no gene assigned.
- Oxidized glutathione [extracellular space] => Oxidized glutathione [cytosol]. Oxidized glutathione irreversible uniport, no gene assigned.
- Reduced glutathione [extracellular space] => Reduced glutathione [cytosol]. Glutathione transport, encoded by OPT1.
- Guanine [extracellular space] + H+ [extracellular space] <=> Guanine [cytosol] + H+ [cytosol]. Guanine reversible transport via proton symport, encoded by FCY22 or FCY2 or FCY21 or TPN1.
- H2O [extracellular space] <=> H2O [cytosol]. H2O transport via diffusion, no gene assigned.
- Hexadecanoate (n-C16:0) [extracellular space] => Hexadecanoate (n-C16:0) [cytosol]. Hexadecanoate  n C160  transport in via uniport, no gene assigned.
- Hexadecenoate (n-C16:1) [extracellular space] => Hexadecenoate (n-C16:1) [cytosol]. Hexadecenoate  n C161  transport in via uniport, no gene assigned.
- H+ [extracellular space] + Hypoxanthine [extracellular space] <=> H+ [cytosol] + Hypoxanthine [cytosol]. Hypoxanthine reversible transport via proton symport, no gene assigned.
- Isoamyl acetate [cytosol] => Isoamyl acetate [extracellular space]. Isoamyl acetate transport  extracellular, no gene assigned.
- Isoamyl alcohol [cytosol] <=> Isoamyl alcohol [extracellular space]. Isoamyl alcohol transport  extracellular, no gene assigned.
- Isobutyl acetate [cytosol] => Isobutyl acetate [extracellular space]. Isobutyl acetate transport  extracellular, no gene assigned.
- Isobutyl alcohol [cytosol] <=> Isobutyl alcohol [extracellular space]. Isobutyl alcohol transport  extracellular, no gene assigned.
- Indole 3 ethanol [cytosol] <=> Indole 3 ethanol [extracellular space]. Tryptophol transport  extracellular, no gene assigned.
- H+ [extracellular space] + Potassium [extracellular space] <=> H+ [cytosol] + Potassium [cytosol]. Potassium reversible transport  via proton symport, no gene assigned.
- Lanosterol [extracellular space] <=> Lanosterol [cytosol]. Lanosterol reversible transport, encoded by AUS1 or PDR11.
- H+ [extracellular space] + L-Lysine [extracellular space] <=> H+ [cytosol] + L-Lysine [cytosol]. L lysine reversible transport via proton symport, encoded by LYP1 or GAP1.
- H+ [extracellular space] + L-Lactate [extracellular space] <=> H+ [cytosol] + L-Lactate [cytosol]. L lactate reversible transport via proton symport, encoded by JEN1.
- H+ [extracellular space] + Maltose [extracellular space] => H+ [cytosol] + Maltose [cytosol]. Maltose transport in via proton symport, encoded by MPH2 or MAL11 or MAL31 or MPH3.
- H+ [extracellular space] + D-Mannose [extracellular space] => H+ [cytosol] + D-Mannose [cytosol]. D mannose transport in via proton symport, encoded by HXT8 or HXT6 or HXT4 or HXT2 or HXT16 or HXT13 or HXT10 or HXT1 or HXT11 or HXT15 or HXT17 or HXT3 or HXT5 or HXT7 or HXT9.
- H+ [extracellular space] + Melibiose [extracellular space] => H+ [cytosol] + Melibiose [cytosol]. Melibiose transport in via symport, no gene assigned.
- H+ [extracellular space] + L-Methionine [extracellular space] <=> H+ [cytosol] + L-Methionine [cytosol]. L methionine reversible transport via proton symport, encoded by MUP1 or BAP2 or AGP1 or GAP1 or GNP1 or BAP3 or MUP3.
- H+ [extracellular space] + S-Methyl-L-methionine [extracellular space] => H+ [cytosol] + S-Methyl-L-methionine [cytosol]. S methylmethionine permease, encoded by MMP1.
- Nicotinate [extracellular space] <=> Nicotinate [cytosol]. Nicotinic acid transport, encoded by TNA1.
- Nicotinamide adenine dinucleotide phosphate [cytosol] <=> Nicotinamide adenine dinucleotide phosphate [extracellular space]. NADP transporter, no gene assigned.
- H+ [extracellular space] + Sodium [cytosol] <=> H+ [cytosol] + Sodium [extracellular space]. Sodium proton antiporter  HNA is 11, encoded by NHA1.
- N N bisformyl dityrosine [cytosol] => N N bisformyl dityrosine [extracellular space]. N N bisformyl dityrosine transport  extracellular, encoded by DTR1.
- Ammonium [extracellular space] <=> Ammonium [cytosol]. Ammonia reversible transport, encoded by MEP2 or MEP1 or MEP3.
- Ammonium [cytosol] => Ammonium [extracellular space]. Ammonia transport  efflux  cytosol to extracellular, encoded by ATO3.
- H+ [extracellular space] + NMN [extracellular space] => H+ [cytosol] + NMN [cytosol]. Nmntp, no gene assigned.
- O2 [extracellular space] <=> O2 [cytosol]. O2 transport  diffusion, no gene assigned.
- Oxaloacetate [cytosol] <=> Oxaloacetate [extracellular space]. Oxaloacetate transport (EC 5.3.2.2), no gene assigned.
- Octadecanoate (n-C18:0) [extracellular space] => Octadecanoate (n-C18:0) [cytosol]. Octadecanoate  n C180  transport in via uniport, no gene assigned.
- Octadecenoate (n-C18:1) [extracellular space] => Octadecenoate (n-C18:1) [cytosol]. Octadecenoate  n C181  transport in via uniport, no gene assigned.
- Octadecadienoate n C182 [extracellular space] => Octadecadienoate n C182 [cytosol]. Octadecynoate  n C182  transport in via uniport, no gene assigned.
- H+ [extracellular space] + Ornithine [extracellular space] <=> H+ [cytosol] + Ornithine [cytosol]. Orntithine reversible transport in via proton symport, encoded by GAP1 or CAN1.
- Phenylacetaldehyde [cytosol] <=> Phenylacetaldehyde [extracellular space]. Phenylacetaldehyde transport  extracellular, no gene assigned.
- Adenosine 3',5'-bisphosphate [extracellular space] <=> Adenosine 3',5'-bisphosphate [cytosol]. PAP reversible uniport, no gene assigned.
- H+ [extracellular space] + Peptide [extracellular space] => H+ [cytosol] + Peptide [cytosol]. Peptide transport in via proton symport, encoded by PTR2.
- Phenethyl acetate [cytosol] => Phenethyl acetate [extracellular space]. Phenethyl acetate transport  extracellular, no gene assigned.
- H+ [extracellular space] + Phosphate [extracellular space] <=> H+ [cytosol] + Phosphate [cytosol]. Phosphate reversible transport via symport, encoded by PHO90 or PHO87 or PHO84 or PHO89 or PHO91.
- H+ [extracellular space] + (R)-Pantothenate [extracellular space] <=> H+ [cytosol] + (R)-Pantothenate [cytosol]. Pantothenate reversible transport via proton symport, encoded by FEN2.
- H+ [extracellular space] + L-Proline [extracellular space] <=> H+ [cytosol] + L-Proline [cytosol]. L proline reversible transport via proton symport, encoded by GAP1 or PUT4.
- H+ [extracellular space] + D-Ribose [extracellular space] => H+ [cytosol] + D-Ribose [cytosol]. Ribose transport in via proton symporter, no gene assigned.
- D-Sorbitol [extracellular space] <=> D-Sorbitol [cytosol]. D sorbitol transport via passive diffusion, no gene assigned.
- L Sorbitol [extracellular space] <=> L Sorbitol [cytosol]. L sorbitol transport via passive diffusion, no gene assigned.
- Sulfite [cytosol] => Sulfite [extracellular space]. Sulfite transport  efflux  cytosol to extracellular, encoded by SSU1.
- Sulfate [extracellular space] => Sulfate [cytosol]. Sulfate irreversible uniport, encoded by SUL2 or SUL1 or VSB1.
- H+ [cytosol] + Spermine [extracellular space] => H+ [extracellular space] + Spermine [cytosol]. Spermine transport via proton antiport irreversible, encoded by TPO4 or TPO1 or TPO3 or TPO2.
- L Sorbose [extracellular space] <=> L Sorbose [cytosol]. L sorbose reversible transport, no gene assigned.
- H+ [extracellular space] + Succinate [extracellular space] <=> H+ [cytosol] + Succinate [cytosol]. Succinate transport via proton symport, no gene assigned.
- H+ [extracellular space] + Sucrose [extracellular space] => H+ [cytosol] + Sucrose [cytosol]. Sucrose transport in via proton symport, no gene assigned.
- Taurine [cytosol] <=> Taurine [extracellular space]. Taurine transport, no gene assigned.
- H+ [extracellular space] + Thiamin [extracellular space] => H+ [cytosol] + Thiamin [cytosol]. Thiamine transport in via proton symport, encoded by NRT1 or THI7 or THI72.
- H+ [extracellular space] + Thymine [cytosol] <=> H+ [cytosol] + Thymine [extracellular space]. Thymine reversible transport via proton antiport, no gene assigned.
- H+ [extracellular space] + Trehalose [extracellular space] => H+ [cytosol] + Trehalose [cytosol]. Trehalose transport in via proton symporter, no gene assigned.
- Tetradecanoate (n-C14:0) [extracellular space] <=> Tetradecanoate (n-C14:0) [cytosol]. Fatty acid transport, no gene assigned.
- 2 H+ [extracellular space] + Urea [extracellular space] <=> 2 H+ [cytosol] + Urea [cytosol]. Urea reversible transport via proton symport  2 H, encoded by DUR3.
- H+ [extracellular space] + Uridine [extracellular space] => H+ [cytosol] + Uridine [cytosol]. Uridine transport in via proton symport, encoded by FUI1 or FUN26.
- Xanthine [extracellular space] <=> Xanthine [cytosol]. Xanthine reversible transport, no gene assigned.
- H+ [extracellular space] + Xanthosine [extracellular space] => H+ [cytosol] + Xanthosine [cytosol]. Xanthosine transport in via proton symport, no gene assigned.
- Xylitol [extracellular space] <=> Xylitol [cytosol]. Xylitol transport via passive diffusion, no gene assigned.
- D-Xylose [extracellular space] <=> D-Xylose [cytosol]. D xylose reversible transport, no gene assigned.
- Zymosterol [extracellular space] <=> Zymosterol [cytosol]. Zymosterol reversible transport, encoded by PDR11 or AUS1.
- 2-Oxoglutarate [cytosol] + L-Malate [extracellular space] <=> 2-Oxoglutarate [extracellular space] + L-Malate [cytosol]. Alpha ketoglutaratemalate transporter, no gene assigned.
- 2-Oxoglutarate [extracellular space] + H+ [extracellular space] <=> 2-Oxoglutarate [cytosol] + H+ [cytosol]. 2 oxoglutarate reversible transport via symport, no gene assigned.
- Glycerol [cytosol] <=> Glycerol [extracellular space]. Glycerol transport via channel, encoded by FPS1.
- Glycerol [extracellular space] + H+ [extracellular space] => Glycerol [cytosol] + H+ [cytosol]. Glycerol transport via symport, encoded by GUP1 or GUP2.
- H+ [cytosol] + Putrescine [extracellular space] => H+ [extracellular space] + Putrescine [cytosol]. Putrescine transport in via proton antiport  irreversible, encoded by TPO4 or TPO1.
- Putrescine [cytosol] => Putrescine [extracellular space]. Putrescine excretion  cytosol to extracellular, encoded by TPO5.
- Pyruvate [cytosol] => Pyruvate [extracellular space]. Pyruvate exchange  diffusion, no gene assigned.
- H+ [extracellular space] + Pyruvate [extracellular space] => H+ [cytosol] + Pyruvate [cytosol]. Pyruvate transport in via proton symport, encoded by JEN1.
- H+ [cytosol] + Spermidine [extracellular space] => H+ [extracellular space] + Spermidine [cytosol]. Spermidine transport in via proton antiport, encoded by TPO4 or TPO1.
- Spermidine [cytosol] => Spermidine [extracellular space]. Spermidine excretion  cytosol to extracellular, encoded by TPO5.

Genes: UGA4, BIO5, PUT4, BPH1, ADY2, FCY22, FCY2, FCY21, TPN1, TAT2, DIP5, GAP1, AGP1, DAL4, DAL5, SAM3, CAN1, ALP1, PMP2, PMP1, PMA1, PMA2, VHT1, HNM1, AGP2, TAT1, BAP2, GNP1, BAP3, JEN1, AUS1, PDR11, FET4, HXT8, HXT6, HXT4, HXT2, HXT16, HXT13, HXT10, HXT1, HXT11, HXT15, HXT17, HXT3, HXT5, HXT7, HXT9, GIT1, STL1, GAL2, FPS1, GUP1, GUP2, OPT1, LYP1, MPH2, MAL11, MAL31, MPH3, MUP1, MUP3, MMP1, TNA1, NHA1, DTR1, MEP2, MEP1, MEP3, ATO3, PTR2, PHO90, PHO87, PHO84, PHO89, PHO91, FEN2, TPO4, TPO1, TPO5, SSU1, SUL2, SUL1, VSB1, TPO3, TPO2, NRT1, THI7, THI72, DUR3, FUI1, FUN26

Subsystem: Transport, extracellular